Galactose metabolism in Helicobacter pylori (strain India7)
Subsystem of Path2Models BMID000000142731, a genome-scale metabolic model of Helicobacter pylori (strain India7). It holds 5 reactions and 4 genes.
The model assigns no subsystems; reactions are grouped by the KEGG pathway of their KEGG reaction, so a group may be only a fragment of its pathway. Arrows are two-way because the pipeline did not curate directions.

1. alpha-D-Glucose 1-phosphate 1,6-phosphomutase (MNXR34277_i), EC 5.4.2.10, 5.4.2.2, 5.4.2.5, 5.4.2.6, 5.4.2.8
   alpha-D-glucose 6-phosphate(2-) <=> alpha-D-glucose 1-phosphate(2-)  (intracellular)
   Genes: HPIN_06730

2. UTP:alpha-D-glucose-1-phosphate uridylyltransferase (MNXR37123_i), EC 2.7.7.9
   H(+) + diphosphate(3-) + UDP-D-glucose(2-) <=> H(+) + UTP (3-) + alpha-D-glucose 1-phosphate(2-)  (intracellular)
   Genes: HPIN_03410

3. ATP:alpha-D-glucose 6-phosphotransferase (MNXR14890_i), EC 2.7.1.1, 2.7.1.2
   H(+) + alpha-D-glucose 6-phosphate(2-) + ADP <=> ATP + alpha-D-glucose  (intracellular)
   Genes: HPIN_05440

4. alpha-D-Glucose 6-phosphate phosphohydrolase (MNXR14892_i), EC 3.1.3.9
   H2O + alpha-D-glucose 6-phosphate(2-) <=> phosphate + alpha-D-glucose  (intracellular)
   Genes: HPIN_05440

5. UDP-glucose 4-epimerase (MNXR55998_i), EC 5.1.3.2
   UDP-D-glucose(2-) <=> UDP-alpha-D-galactose  (intracellular)
   Genes: HPIN_05395